iECED1_1282 (pascalaldo/bigg_models_data): Anaplerotic Reactions
Organism: an organism or community that the file does not name
8 reactions and 10 genes.
The model file names no subsystems; reactions are grouped by the subsystem or pathway that their identifiers have in BiGG, VMH, KEGG or MetaCyc, so a group may be only a fragment of its pathway.

1. Isocitrate lyase, EC 4.1.3.1
   Isocitrate -> Glyoxylate + Succinate  (cytosol)
   Genes: ECED1_4722

2. malate synthase, EC 2.3.3.9
   Acetyl-CoA + Glyoxylate + H2O -> Coenzyme A + H+ + L-Malate  (cytosol)
   Genes: ECED1_4721 or ECED1_3618

3. malic enzyme (NAD), EC 1.1.1.38, 1.1.1.39
   L-Malate + Nicotinamide adenine dinucleotide -> CO2 + Nicotinamide adenine dinucleotide - reduced + Pyruvate  (cytosol)
   Genes: ECED1_1632

4. malic enzyme (NADP), EC 1.1.1.40
   L-Malate + Nicotinamide adenine dinucleotide phosphate -> CO2 + Nicotinamide adenine dinucleotide phosphate - reduced + Pyruvate  (cytosol)
   Genes: ECED1_2896

5. inorganic diphosphatase, EC 3.6.1.1
   H2O + Diphosphate -> H+ + 2 Phosphate  (cytosol)
   Genes: ECED1_3200 or ECED1_5082 or ECED1_2926

6. inorganic triphosphatase, EC 3.6.1.25
   H2O + Inorganic triphosphate -> H+ + Phosphate + Diphosphate  (cytosol)
   Genes: ECED1_2926 or ECED1_3200

7. phosphoenolpyruvate carboxylase, EC 4.1.1.31
   CO2 + H2O + Phosphoenolpyruvate -> H+ + Oxaloacetate + Phosphate  (cytosol)
   Genes: ECED1_4661

8. phosphoenolpyruvate carboxykinase, EC 4.1.1.49
   ATP + Oxaloacetate -> ADP + CO2 + Phosphoenolpyruvate  (cytosol)
   Genes: ECED1_4063

Genes: ECED1_4722, ECED1_4721, ECED1_3618, ECED1_1632, ECED1_2896, ECED1_3200, ECED1_5082, ECED1_2926, ECED1_4661, ECED1_4063